One subsystem of Automatically generated model for Zebrafish-Full-dko - Zebrafish-Full-dko (SimonLammmm/ad-pd-retinoid), a genome-scale metabolic model of an organism or community that the file does not name: 3 reactions.
The model file names no subsystems; reactions are grouped by the subsystem or pathway that their identifiers have in BiGG, VMH, KEGG or MetaCyc, so a group may be only a fragment of its pathway.

1. Phosphatidylcholine 2-acylhydrolase [cytosol], EC 3.1.1.4
   H2O [cytoplasm] + Phosphatidylcholine [cytoplasm] → Linoleate [membrane] + 2-Lysolecithin [membrane]
   KEGG R07064

2. Phosphatidylcholine 2-acylhydrolase [endoplasmic reticulum membrane], EC 3.1.1.4
   H2O [cytoplasm] + Phosphatidylcholine [endoplasmic reticulum membrane] → Linoleate [membrane] + 2-Lysolecithin [membrane]
   KEGG R07064

3. Phosphatidylcholine 2-acylhydrolase [extracellular], EC 3.1.1.4
   H2O [extracellular space] + Phosphatidylcholine [extracellular space] → Linoleate [membrane] + 2-Lysolecithin [membrane]
   KEGG R07064

Subsystem: Linoleic acid metabolism